preQ0 biosynthesis in an organism or community that the file does not name
Subsystem of miBC2022_Adlercreutzia_murintestinalis_DSM112345-draft (thh32/MiMiC2), a genome-scale metabolic model of an organism or community that the file does not name. It holds 5 reactions and 1 gene.

- H2O + GTP → 2 H+ + Formate + 7,8-Dihydroneopterin 3'-triphosphate in the cytosol. GTP 7,8-8,9-dihydrolase (EC 3.5.4.16), encoded by NODE_7_length_93220_cov_16.225363_2146_1589. KEGG R00424; MetaNetX MNXR100453.
- H2O + Formamidopyrimidine nucleoside triphosphate ⇌ H+ + Formate + 2,5-Diaminopyrimidine nucleoside triphosphate in the cytosol. formamidopyrimidine nucleoside triphosphate amidohydrolase (EC 3.5.4.16), encoded by NODE_7_length_93220_cov_16.225363_2146_1589. MetaNetX MNXR105382.
- 2,5-Diaminopyrimidine nucleoside triphosphate ⇌ 2,5-Diamino-6-(5'-triphosphoryl-3',4'-trihydroxy-2'-oxopentyl)- amino-4-oxopyrimidine in the cytosol. 2,5-Diaminopyrimidine nucleoside triphosphate mutase (EC 3.5.4.16), encoded by NODE_7_length_93220_cov_16.225363_2146_1589. KEGG R05048; MetaNetX MNXR105383.
- 2,5-Diamino-6-(5'-triphosphoryl-3',4'-trihydroxy-2'-oxopentyl)- amino-4-oxopyrimidine → H2O + 7,8-Dihydroneopterin 3'-triphosphate in the cytosol. 2-Amino-4-hydroxy-6-(erythro-1,2,3-trihydroxypropyl) dihydropteridine triphosphate hydrolase (EC 3.5.4.16), encoded by NODE_7_length_93220_cov_16.225363_2146_1589. KEGG R04639; MetaNetX MNXR105370.
- H2O + GTP → H+ + Formamidopyrimidine nucleoside triphosphate in the cytosol. GTP 8,9-hydrolase (EC 3.5.4.16), encoded by NODE_7_length_93220_cov_16.225363_2146_1589. MetaNetX MNXR105308.